A KEGG organism pathway
Organism: Nitratiruptor sp. SB155-2 (Prokaryotes > Bacteria > Campylobacterota > Nitratiruptor) (part 3 of 5)
Genes are placed on KEGG's reference pathway by orthology. The organism may not use every step.

Reaction sequence 39 (genes listed for only part of it)
Step 3: 5'-Phosphoribosylglycinamide <=> 5'-Phosphoribosyl-N-formylglycinamide. 10-Formyltetrahydrofolate + 5'-Phosphoribosylglycinamide <=> Tetrahydrofolate + 5'-Phosphoribosyl-N-formylglycinamide (R04325, EC 2.1.2.2). Catalysed by phosphoribosylglycinamide formyltransferase 1: purN (NIS_0171). Alternatively: Formate + ATP + 5'-Phosphoribosylglycinamide <=> ADP + Orthophosphate + 5'-Phosphoribosyl-N-formylglycinamide (R06974, EC 6.3.1.21). Catalysed by phosphoribosylglycinamide formyltransferase 2: purT (NIS_0130).
Step 4: 5'-Phosphoribosyl-N-formylglycinamide <=> 2-(Formamido)-N1-(5'-phosphoribosyl)acetamidine. ATP + 5'-Phosphoribosyl-N-formylglycinamide + L-Glutamine + H2O <=> ADP + Orthophosphate + 2-(Formamido)-N1-(5'-phosphoribosyl)acetamidine + L-Glutamate (R04463, EC 6.3.5.3). Catalysed by phosphoribosylformylglycinamidine synthase subunit PurS: NIS_0873; phosphoribosylformylglycinamidine synthase subunit PurQ / glutaminase: NIS_0872; phosphoribosylformylglycinamidine synthase subunit PurL: NIS_0895.
Step 5: 2-(Formamido)-N1-(5'-phosphoribosyl)acetamidine <=> Aminoimidazole ribotide. ATP + 2-(Formamido)-N1-(5'-phosphoribosyl)acetamidine <=> ADP + Orthophosphate + Aminoimidazole ribotide (R04208, EC 6.3.3.1). Catalysed by phosphoribosylformylglycinamidine cyclo-ligase: purM (NIS_0099).
Step 6: Aminoimidazole ribotide <=> 5-Carboxyamino-1-(5-phospho-D-ribosyl)imidazole. Reaction R07404. No gene is listed for this step.
Step 7: 5-Carboxyamino-1-(5-phospho-D-ribosyl)imidazole <=> 1-(5-Phospho-D-ribosyl)-5-amino-4-imidazolecarboxylate (R07405, EC 5.4.99.18). Catalysed by 5-(carboxyamino)imidazole ribonucleotide mutase: purE (NIS_1514).
Step 8: 1-(5-Phospho-D-ribosyl)-5-amino-4-imidazolecarboxylate <=> 1-(5'-Phosphoribosyl)-5-amino-4-(N-succinocarboxamide)-imidazole. ATP + 1-(5-Phospho-D-ribosyl)-5-amino-4-imidazolecarboxylate + L-Aspartate <=> ADP + Orthophosphate + 1-(5'-Phosphoribosyl)-5-amino-4-(N-succinocarboxamide)-imidazole (R04591, EC 6.3.2.6). Catalysed by phosphoribosylaminoimidazole-succinocarboxamide synthase: purC (NIS_0874).
Step 9: 1-(5'-Phosphoribosyl)-5-amino-4-(N-succinocarboxamide)-imidazole <=> 1-(5'-Phosphoribosyl)-5-amino-4-imidazolecarboxamide. 1-(5'-Phosphoribosyl)-5-amino-4-(N-succinocarboxamide)-imidazole <=> Fumarate + 1-(5'-Phosphoribosyl)-5-amino-4-imidazolecarboxamide (R04559, EC 4.3.2.2). Catalysed by adenylosuccinate lyase: NIS_0054.
Step 10: 1-(5'-Phosphoribosyl)-5-amino-4-imidazolecarboxamide <=> 1-(5'-Phosphoribosyl)-5-formamido-4-imidazolecarboxamide. 10-Formyltetrahydrofolate + 1-(5'-Phosphoribosyl)-5-amino-4-imidazolecarboxamide <=> Tetrahydrofolate + 1-(5'-Phosphoribosyl)-5-formamido-4-imidazolecarboxamide (R04560, EC 2.1.2.3). Catalysed by phosphoribosylaminoimidazolecarboxamide formyltransferase / IMP cyclohydrolase: purH (NIS_0948).
Step 11: 1-(5'-Phosphoribosyl)-5-formamido-4-imidazolecarboxamide <=> IMP. IMP + H2O <=> 1-(5'-Phosphoribosyl)-5-formamido-4-imidazolecarboxamide (R01127, EC 3.5.4.10). Catalysed by phosphoribosylaminoimidazolecarboxamide formyltransferase / IMP cyclohydrolase: purH.

Reaction sequence 40 (genes listed for only part of it)
Step 1: GTP <=> Formamidopyrimidine nucleoside triphosphate. Reaction R00428 (folE, NIS_1510), as in step 1 of reaction sequence 8.
Step 2: Formamidopyrimidine nucleoside triphosphate <=> 2,5-Diaminopyrimidine nucleoside triphosphate. Reaction R05046 (folE, NIS_1510), as in step 2 of reaction sequence 8.
Step 3: 2,5-Diaminopyrimidine nucleoside triphosphate <=> 2,5-Diamino-6-(5'-triphosphoryl-3',4'-trihydroxy-2'-oxopentyl)-amino-4-oxopyrimidine. Reaction R05048 (folE, NIS_1510), as in step 3 of reaction sequence 8.
Step 4: 2,5-Diamino-6-(5'-triphosphoryl-3',4'-trihydroxy-2'-oxopentyl)-amino-4-oxopyrimidine <=> 7,8-Dihydroneopterin 3'-triphosphate. Reaction R04639 (folE, NIS_1510), as in step 4 of reaction sequence 8.
Step 5: 7,8-Dihydroneopterin 3'-triphosphate <=> Dihydroneopterin phosphate. Reaction R04638. No gene is listed for this step.
Step 6: Dihydroneopterin phosphate <=> 7,8-Dihydroneopterin. Reaction R04621. No gene is listed for this step.
Step 7: 7,8-Dihydroneopterin <=> 6-(Hydroxymethyl)-7,8-dihydropterin. 7,8-Dihydroneopterin <=> Glycolaldehyde + 6-(Hydroxymethyl)-7,8-dihydropterin (R03504, EC 4.1.2.25). Catalysed by 7,8-dihydroneopterin aldolase/epimerase/oxygenase: NIS_0412.
Step 8: 6-(Hydroxymethyl)-7,8-dihydropterin <=> 6-Hydroxymethyl-7,8-dihydropterin diphosphate. ATP + 6-(Hydroxymethyl)-7,8-dihydropterin <=> AMP + 6-Hydroxymethyl-7,8-dihydropterin diphosphate (R03503, EC 2.7.6.3). Catalysed by 2-amino-4-hydroxy-6-hydroxymethyldihydropteridine diphosphokinase: folK (NIS_0432).
Step 9: From the product of step 7: 6-(Hydroxymethyl)-7,8-dihydropterin <=> Dihydropteroate. 6-(Hydroxymethyl)-7,8-dihydropterin + 4-Aminobenzoate <=> Dihydropteroate + H2O (R03066, EC 2.5.1.15). Catalysed by dihydropteroate synthase: NIS_1137.
Step 10: From the product of step 8: 6-Hydroxymethyl-7,8-dihydropterin diphosphate <=> Dihydropteroate. 6-Hydroxymethyl-7,8-dihydropterin diphosphate + 4-Aminobenzoate <=> Diphosphate + Dihydropteroate (R03067, EC 2.5.1.15). Catalysed by dihydropteroate synthase: NIS_1137.
Step 11: Dihydropteroate <=> Dihydrofolate. ATP + Dihydropteroate + L-Glutamate <=> ADP + Orthophosphate + Dihydrofolate (R02237, EC 6.3.2.12, 6.3.2.17). Catalysed by dihydrofolate synthase / folylpolyglutamate synthase: folC (NIS_1462).
Step 12: Dihydrofolate <=> Tetrahydrofolate. Reaction R00936 or R00939. No gene is listed for this step.

Reaction sequence 41 (genes listed for only part of it)
Step 1: UDP-N-acetyl-alpha-D-glucosamine <=> UDP-3-O-(3-hydroxytetradecanoyl)-N-acetylglucosamine. (3R)-3-Hydroxytetradecanoyl-[acyl-carrier protein] + UDP-N-acetyl-alpha-D-glucosamine <=> Acyl-carrier protein + UDP-3-O-(3-hydroxytetradecanoyl)-N-acetylglucosamine (R04567, EC 2.3.1.129). Catalysed by UDP-N-acetylglucosamine acyltransferase: lpxA (NIS_0541).
Step 2: UDP-3-O-(3-hydroxytetradecanoyl)-N-acetylglucosamine <=> UDP-3-O-(3-hydroxytetradecanoyl)-D-glucosamine. UDP-3-O-(3-hydroxytetradecanoyl)-N-acetylglucosamine + H2O <=> UDP-3-O-(3-hydroxytetradecanoyl)-D-glucosamine + Acetate (R04587, EC 3.5.1.108). Catalysed by UDP-3-O-[3-hydroxymyristoyl] N-acetylglucosamine deacetylase: NIS_0418.
Step 3: UDP-3-O-(3-hydroxytetradecanoyl)-D-glucosamine <=> UDP-2,3-bis(3-hydroxytetradecanoyl)glucosamine. UDP-3-O-(3-hydroxytetradecanoyl)-D-glucosamine + (3R)-3-Hydroxytetradecanoyl-[acyl-carrier protein] <=> UDP-2,3-bis(3-hydroxytetradecanoyl)glucosamine + Acyl-carrier protein (R04550, EC 2.3.1.191). Catalysed by UDP-3-O-[3-hydroxymyristoyl] glucosamine N-acyltransferase: lpxD (NIS_0812).
Step 4: UDP-2,3-bis(3-hydroxytetradecanoyl)glucosamine <=> Lipid X. UDP-2,3-bis(3-hydroxytetradecanoyl)glucosamine + H2O <=> UMP + Lipid X (R04549, EC 3.6.1.54). Catalysed by UDP-2,3-diacylglucosamine hydrolase: NIS_1311.
Step 5: UDP-2,3-bis(3-hydroxytetradecanoyl)glucosamine + Lipid X <=> Lipid A disaccharide. UDP-2,3-bis(3-hydroxytetradecanoyl)glucosamine + Lipid X <=> UDP + Lipid A disaccharide (R04606, EC 2.4.1.182). Catalysed by lipid-A-disaccharide synthase: lpxB (NIS_1314).
Step 6: Lipid A disaccharide <=> 2,3,2'3'-Tetrakis(3-hydroxytetradecanoyl)-D-glucosaminyl-1,6-beta-D-glucosamine 1,4'-bisphosphate. ATP + Lipid A disaccharide <=> ADP + 2,3,2'3'-Tetrakis(3-hydroxytetradecanoyl)-D-glucosaminyl-1,6-beta-D-glucosamine 1,4'-bisphosphate (R04657, EC 2.7.1.130). Catalysed by tetraacyldisaccharide 4'-kinase: NIS_1043.
Step 7: 2,3,2'3'-Tetrakis(3-hydroxytetradecanoyl)-D-glucosaminyl-1,6-beta-D-glucosamine 1,4'-bisphosphate <=> 3-Deoxy-D-manno-octulosonyl-lipid IV(A). 2,3,2'3'-Tetrakis(3-hydroxytetradecanoyl)-D-glucosaminyl-1,6-beta-D-glucosamine 1,4'-bisphosphate + CMP-3-deoxy-D-manno-octulosonate <=> 3-Deoxy-D-manno-octulosonyl-lipid IV(A) + CMP (R04658, EC 2.4.99.12). Catalysed by 3-deoxy-D-manno-octulosonic-acid transferase: kdtA (NIS_1508).
Step 8: 3-Deoxy-D-manno-octulosonyl-lipid IV(A) <=> KDO2-lipid IVA. 3-Deoxy-D-manno-octulosonyl-lipid IV(A) + CMP-3-deoxy-D-manno-octulosonate <=> KDO2-lipid IVA + CMP (R05074, EC 2.4.99.13). Catalysed by 3-deoxy-D-manno-octulosonic-acid transferase: kdtA.
Step 9: KDO2-lipid IVA <=> Lauroyl-KDO2-lipid IV(A). Dodecanoyl-[acyl-carrier protein] + KDO2-lipid IVA <=> Lauroyl-KDO2-lipid IV(A) + Acyl-carrier protein (R05146, EC 2.3.1.241). Catalysed by Kdo2-lipid IVA lauroyltransferase/acyltransferase: NIS_1445.
Step 10: Lauroyl-KDO2-lipid IV(A) <=> KDO2-lipid A. Reaction R05075. No gene is listed for this step.

Reaction sequence 42 (genes listed for only part of it)
Step 1: alpha-D-Glucose <=> alpha-D-Glucose 6-phosphate. Reaction R01786 or R02189 or R09085. No gene is listed for this step.
Step 2: alpha-D-Glucose 6-phosphate <=> D-Fructose 6-phosphate (R13199, EC 5.3.1.9). Catalysed by glucose-6-phosphate isomerase: NIS_0945.
Step 3: D-Fructose 6-phosphate <=> D-Fructose 1,6-bisphosphate. ATP + D-Fructose 6-phosphate <=> ADP + D-Fructose 1,6-bisphosphate (R00756, EC 2.7.1.11). Catalysed by 6-phosphofructokinase 1: pfkA (NIS_0897).
Step 4: D-Fructose 1,6-bisphosphate <=> Glycerone phosphate + D-Glyceraldehyde 3-phosphate. Reaction R01068 (fbaA, NIS_0927), as in step 7 of reaction sequence 7.
Step 5: Glycerone phosphate <=> D-Glyceraldehyde 3-phosphate. Reaction R01015 (tpiA), as in step 6 of reaction sequence 7.
Step 6: D-Glyceraldehyde 3-phosphate <=> 3-Phospho-D-glyceroyl phosphate. Reaction R01061 (NIS_0921, NIS_1492), as in step 5 of reaction sequence 7.
Step 7: 3-Phospho-D-glyceroyl phosphate <=> 3-Phospho-D-glycerate. Reaction R01512 (pgk), as in step 4 of reaction sequence 7.
Step 8: 3-Phospho-D-glycerate <=> 2-Phospho-D-glycerate. Reaction R01518 (gpmA), as in step 3 of reaction sequence 7.
Step 9: 2-Phospho-D-glycerate <=> Phosphoenolpyruvate. Reaction R00658 (eno), as in step 2 of reaction sequence 7.
Step 10: Phosphoenolpyruvate <=> Pyruvate. ATP + Pyruvate <=> ADP + Phosphoenolpyruvate (R00200, EC 2.7.1.40). Catalysed by pyruvate kinase: NIS_1773.

Reaction sequence 43 (genes listed for only part of it)
Step 1: Malonyl-[acyl-carrier protein] <=> Malonyl-[acp] methyl ester. S-Adenosyl-L-methionine + Malonyl-[acyl-carrier protein] <=> S-Adenosyl-L-homocysteine + Malonyl-[acp] methyl ester (R09543, EC 2.1.1.197). Catalysed by malonyl-CoA O-methyltransferase: NIS_1840.
Step 2: Malonyl-[acp] methyl ester <=> 3-Ketoglutaryl-[acp] methyl ester. Malonyl-[acp] methyl ester + Malonyl-[acyl-carrier protein] <=> 3-Ketoglutaryl-[acp] methyl ester + CO2 + Acyl-carrier protein (R10115, EC 2.3.1.179). Catalysed by 3-oxoacyl-[acyl-carrier-protein] synthase II: fabF.
Step 3: 3-Ketoglutaryl-[acp] methyl ester <=> 3-Hydroxyglutaryl-[acp] methyl ester. 3-Ketoglutaryl-[acp] methyl ester + NADPH + H+ <=> 3-Hydroxyglutaryl-[acp] methyl ester + NADP+ (R10116, EC 1.1.1.100). Catalysed by 3-oxoacyl-[acyl-carrier protein] reductase: fabG.
Step 4: 3-Hydroxyglutaryl-[acp] methyl ester <=> Enoylglutaryl-[acp] methyl ester. 3-Hydroxyglutaryl-[acp] methyl ester <=> Enoylglutaryl-[acp] methyl ester + H2O (R10117, EC 4.2.1.59). Catalysed by 3-hydroxyacyl-[acyl-carrier-protein] dehydratase: fabZ.
Step 5: Enoylglutaryl-[acp] methyl ester <=> Glutaryl-[acp] methyl ester. Enoylglutaryl-[acp] methyl ester + NADPH + H+ <=> Glutaryl-[acp] methyl ester + NADP+ (R10118, EC 1.3.1.10). Catalysed by enoyl-[acyl-carrier protein] reductase I: fabI.
Step 6: Glutaryl-[acp] methyl ester <=> 3-Ketopimeloyl-[acp] methyl ester. Glutaryl-[acp] methyl ester + Malonyl-[acyl-carrier protein] <=> 3-Ketopimeloyl-[acp] methyl ester + CO2 + Acyl-carrier protein (R10119, EC 2.3.1.179). Catalysed by 3-oxoacyl-[acyl-carrier-protein] synthase II: fabF.
Step 7: 3-Ketopimeloyl-[acp] methyl ester <=> 3-Hydroxypimeloyl-[acp] methyl ester. 3-Ketopimeloyl-[acp] methyl ester + NADPH + H+ <=> 3-Hydroxypimeloyl-[acp] methyl ester + NADP+ (R10120, EC 1.1.1.100). Catalysed by 3-oxoacyl-[acyl-carrier protein] reductase: fabG.
Step 8: 3-Hydroxypimeloyl-[acp] methyl ester <=> Enoylpimeloyl-[acp] methyl ester. 3-Hydroxypimeloyl-[acp] methyl ester <=> Enoylpimeloyl-[acp] methyl ester + H2O (R10121, EC 4.2.1.59). Catalysed by 3-hydroxyacyl-[acyl-carrier-protein] dehydratase: fabZ.
Step 9: Enoylpimeloyl-[acp] methyl ester <=> Pimeloyl-[acyl-carrier protein] methyl ester. Enoylpimeloyl-[acp] methyl ester + NADPH + H+ <=> Pimeloyl-[acyl-carrier protein] methyl ester + NADP+ (R10122, EC 1.3.1.10). Catalysed by enoyl-[acyl-carrier protein] reductase I: fabI.
Step 10: Pimeloyl-[acyl-carrier protein] methyl ester <=> Pimeloyl-[acyl-carrier protein]. Reaction R09725. No gene is listed for this step.

Reaction sequence 44 (genes listed for only part of it)
Step 1: GTP <=> 2,5-Diamino-6-(5-phospho-D-ribosylamino)pyrimidin-4(3H)-one. GTP + 4 H2O <=> Formate + 2,5-Diamino-6-(5-phospho-D-ribosylamino)pyrimidin-4(3H)-one + 2 Orthophosphate (R00425, EC 3.5.4.25). Catalysed by GTP cyclohydrolase II: ribA (NIS_0359); 3,4-dihydroxy 2-butanone 4-phosphate synthase / GTP cyclohydrolase II: NIS_0682.
Step 2: 2,5-Diamino-6-(5-phospho-D-ribosylamino)pyrimidin-4(3H)-one <=> 5-Amino-6-(5'-phosphoribosylamino)uracil. 2,5-Diamino-6-(5-phospho-D-ribosylamino)pyrimidin-4(3H)-one + H2O <=> 5-Amino-6-(5'-phosphoribosylamino)uracil + Ammonia (R03459, EC 3.5.4.26). Catalysed by diaminohydroxyphosphoribosylaminopyrimidine deaminase / 5-amino-6-(5-phosphoribosylamino)uracil reductase: NIS_0424.
Step 3: 5-Amino-6-(5'-phosphoribosylamino)uracil <=> 5-Amino-6-(5'-phospho-D-ribitylamino)uracil. 5-Amino-6-(5'-phospho-D-ribitylamino)uracil + NADP+ <=> 5-Amino-6-(5'-phosphoribosylamino)uracil + NADPH + H+ (R03458, EC 1.1.1.193). Catalysed by diaminohydroxyphosphoribosylaminopyrimidine deaminase / 5-amino-6-(5-phosphoribosylamino)uracil reductase: NIS_0424.
Step 4: 5-Amino-6-(5'-phospho-D-ribitylamino)uracil <=> 5-Amino-6-(1-D-ribitylamino)uracil. Reaction R07280. No gene is listed for this step.
Step 5: New starting compound: D-Ribulose 5-phosphate <=> L-3,4-Dihydroxybutan-2-one 4-phosphate. D-Ribulose 5-phosphate <=> L-3,4-Dihydroxybutan-2-one 4-phosphate + Formate (R07281, EC 4.1.99.12). Catalysed by 3,4-dihydroxy 2-butanone 4-phosphate synthase / GTP cyclohydrolase II: NIS_0682.
Step 6: 5-Amino-6-(1-D-ribitylamino)uracil + L-3,4-Dihydroxybutan-2-one 4-phosphate <=> 6,7-Dimethyl-8-(D-ribityl)lumazine. 5-Amino-6-(1-D-ribitylamino)uracil + L-3,4-Dihydroxybutan-2-one 4-phosphate <=> 6,7-Dimethyl-8-(D-ribityl)lumazine + 2 H2O + Orthophosphate (R04457, EC 2.5.1.78). Catalysed by 6,7-dimethyl-8-ribityllumazine synthase: ribE (NIS_1361).
Step 7: 6,7-Dimethyl-8-(D-ribityl)lumazine <=> Riboflavin. 2 6,7-Dimethyl-8-(D-ribityl)lumazine <=> Riboflavin + 5-Amino-6-(1-D-ribitylamino)uracil (R00066, EC 2.5.1.9). Catalysed by riboflavin synthase: NIS_1588.
Step 8: Riboflavin <=> FMN. ATP + Riboflavin <=> ADP + FMN (R00549, EC 2.7.1.26). Catalysed by riboflavin kinase / FMN adenylyltransferase: ribF (NIS_1131).
Step 9: FMN <=> FAD. ATP + FMN <=> Diphosphate + FAD (R00161, EC 2.7.7.2). Catalysed by riboflavin kinase / FMN adenylyltransferase: ribF.

Reaction sequence 45 (genes listed for only part of it)
Step 1: L-Aspartate <=> 4-Phospho-L-aspartate. Reaction R00480 (NIS_1140), as in step 1 of reaction sequence 4.
Step 2: 4-Phospho-L-aspartate <=> L-Aspartate 4-semialdehyde. Reaction R02291 (NIS_0488), as in step 2 of reaction sequence 4.
Step 3: L-Aspartate 4-semialdehyde <=> L-Homoserine. Reaction R01773 (NIS_1553), as in step 3 of reaction sequence 13. Alternatively: Reaction R01775 (NIS_1553), as in step 3 of reaction sequence 13.
Step 4: L-Homoserine <=> O-Succinyl-L-homoserine. Succinyl-CoA + L-Homoserine <=> CoA + O-Succinyl-L-homoserine (R01777, EC 2.3.1.46). Catalysed by homoserine O-acetyltransferase/O-succinyltransferase: NIS_1276.
Step 5: O-Succinyl-L-homoserine <=> L-Cystathionine. Reaction R03260. No gene is listed for this step.
Step 6: From the product of step 3: L-Homoserine <=> O-Phospho-L-homoserine. Reaction R01771 (thrB), as in step 4 of reaction sequence 13.
Step 7: O-Phospho-L-homoserine <=> L-Cystathionine. Reaction R13363. No gene is listed for this step.
Step 8: L-Cystathionine <=> L-Homocysteine. Reaction R01286. No gene is listed for this step.
Step 9: L-Homocysteine <=> L-Methionine. 5-Methyltetrahydrofolate + L-Homocysteine <=> Tetrahydrofolate + L-Methionine (R00946, EC 2.1.1.13). Catalysed by 5-methyltetrahydrofolate--homocysteine methyltransferase: metH (NIS_0549). Alternatively: 5-Methyltetrahydropteroyltri-L-glutamate + L-Homocysteine <=> Tetrahydropteroyltri-L-glutamate + L-Methionine (R04405, EC 2.1.1.14). Catalysed by 5-methyltetrahydropteroyltriglutamate--homocysteine methyltransferase: metE (NIS_0886).

Reaction sequence 46 (genes listed for only part of it)
Step 1: D-Glyceraldehyde 3-phosphate + Pyruvate <=> 1-Deoxy-D-xylulose 5-phosphate. Pyruvate + D-Glyceraldehyde 3-phosphate <=> 1-Deoxy-D-xylulose 5-phosphate + CO2 (R05636, EC 2.2.1.7). Catalysed by 1-deoxy-D-xylulose-5-phosphate synthase: dxs (NIS_0391).
Step 2: 1-Deoxy-D-xylulose 5-phosphate <=> 2-C-Methyl-D-erythritol 4-phosphate. 2-C-Methyl-D-erythritol 4-phosphate + NADP+ <=> 1-Deoxy-D-xylulose 5-phosphate + NADPH + H+ (R05688, EC 1.1.1.267). Catalysed by 1-deoxy-D-xylulose-5-phosphate reductoisomerase: ispC (NIS_1666).
Step 3: 2-C-Methyl-D-erythritol 4-phosphate <=> 4-(Cytidine 5'-diphospho)-2-C-methyl-D-erythritol. 2-C-Methyl-D-erythritol 4-phosphate + CTP <=> 4-(Cytidine 5'-diphospho)-2-C-methyl-D-erythritol + Diphosphate (R05633, EC 2.7.7.60). Catalysed by 2-C-methyl-D-erythritol 4-phosphate cytidylyltransferase / 2-C-methyl-D-erythritol 2,4-cyclodiphosphate synthase: NIS_0595.
Step 4: 4-(Cytidine 5'-diphospho)-2-C-methyl-D-erythritol <=> 2-Phospho-4-(cytidine 5'-diphospho)-2-C-methyl-D-erythritol. 4-(Cytidine 5'-diphospho)-2-C-methyl-D-erythritol + ATP <=> 2-Phospho-4-(cytidine 5'-diphospho)-2-C-methyl-D-erythritol + ADP (R05634, EC 2.7.1.148). Catalysed by 4-diphosphocytidyl-2-C-methyl-D-erythritol kinase: NIS_1475.
Step 5: 2-Phospho-4-(cytidine 5'-diphospho)-2-C-methyl-D-erythritol <=> 2-C-Methyl-D-erythritol 2,4-cyclodiphosphate. 2-Phospho-4-(cytidine 5'-diphospho)-2-C-methyl-D-erythritol <=> 2-C-Methyl-D-erythritol 2,4-cyclodiphosphate + CMP (R05637, EC 4.6.1.12). Catalysed by 2-C-methyl-D-erythritol 4-phosphate cytidylyltransferase / 2-C-methyl-D-erythritol 2,4-cyclodiphosphate synthase: NIS_0595.
Step 6: 2-C-Methyl-D-erythritol 2,4-cyclodiphosphate <=> 1-Hydroxy-2-methyl-2-butenyl 4-diphosphate. 2-C-Methyl-D-erythritol 2,4-cyclodiphosphate + 2 Reduced ferredoxin <=> 1-Hydroxy-2-methyl-2-butenyl 4-diphosphate + H2O + 2 Oxidized ferredoxin (R08689, EC 1.17.7.1). Catalysed by (E)-4-hydroxy-3-methylbut-2-enyl-diphosphate synthase: ispG (NIS_0337). Alternatively: 1-Hydroxy-2-methyl-2-butenyl 4-diphosphate + H2O + Oxidized flavodoxin <=> 2-C-Methyl-D-erythritol 2,4-cyclodiphosphate + Reduced flavodoxin (R10859, EC 1.17.7.3). Catalysed by (E)-4-hydroxy-3-methylbut-2-enyl-diphosphate synthase: ispG.
Step 7: 1-Hydroxy-2-methyl-2-butenyl 4-diphosphate <=> Isopentenyl diphosphate. 1-Hydroxy-2-methyl-2-butenyl 4-diphosphate + 2 Reduced ferredoxin + 2 H+ <=> Isopentenyl diphosphate + 2 Oxidized ferredoxin + H2O (R05884, EC 1.17.7.4). Catalysed by 4-hydroxy-3-methylbut-2-en-1-yl diphosphate reductase: ispH (NIS_0662).
Step 8: Isopentenyl diphosphate <=> Dimethylallyl diphosphate. Reaction R01123. No gene is listed for this step.

Reaction sequence 47 (genes listed for only part of it)
Step 1: L-Glutamyl-tRNA(Glu) <=> (S)-4-Amino-5-oxopentanoate. Reaction R04109 (hemA), as in step 2 of reaction sequence 5.
Step 2: (S)-4-Amino-5-oxopentanoate <=> 5-Aminolevulinate. Reaction R02272 (hemL), as in step 3 of reaction sequence 5.
Step 3: 5-Aminolevulinate <=> Porphobilinogen. Reaction R00036 (hemB), as in step 4 of reaction sequence 5.
Step 4: Porphobilinogen <=> Hydroxymethylbilane. Reaction R00084 (hemC), as in step 5 of reaction sequence 5.
Step 5: Hydroxymethylbilane <=> Uroporphyrinogen III. Reaction R03165 (NIS_1338), as in step 6 of reaction sequence 5.
Step 6: Uroporphyrinogen III <=> Precorrin 2. 2 S-Adenosyl-L-methionine + Uroporphyrinogen III <=> 2 S-Adenosyl-L-homocysteine + Precorrin 2 (R03194, EC 2.1.1.107). Catalysed by uroporphyrin-III C-methyltransferase: NIS_1790.
Step 7: Precorrin 2 <=> Sirohydrochlorin. Precorrin 2 + NAD+ <=> Sirohydrochlorin + NADH + H+ (R03947, EC 1.3.1.76). Catalysed by precorrin-2 dehydrogenase: NIS_1777.
Step 8: Sirohydrochlorin <=> Siroheme. Reaction R02864. No gene is listed for this step.

Reaction sequence 48
Step 1: L-Glutamine <=> Carbamoyl phosphate. 2 ATP + L-Glutamine + HCO3- + H2O <=> 2 ADP + Orthophosphate + L-Glutamate + Carbamoyl phosphate (R00575, EC 6.3.5.5). Catalysed by carbamoyl-phosphate synthase large subunit: NIS_0499, carB (NIS_0545); carbamoyl-phosphate synthase small subunit: carA (NIS_1623).
Step 2: Carbamoyl phosphate <=> N-Carbamoyl-L-aspartate. Carbamoyl phosphate + L-Aspartate <=> Orthophosphate + N-Carbamoyl-L-aspartate (R01397, EC 2.1.3.2). Catalysed by aspartate carbamoyltransferase catalytic subunit: pyrB (NIS_0376).
Step 3: N-Carbamoyl-L-aspartate <=> (S)-Dihydroorotate. (S)-Dihydroorotate + H2O <=> N-Carbamoyl-L-aspartate (R01993, EC 3.5.2.3). Catalysed by dihydroorotase: allB (NIS_1114), pyrC (NIS_1427).
Step 4: (S)-Dihydroorotate <=> Orotate. (S)-Dihydroorotate + Quinone <=> Orotate + Hydroquinone (R01868, EC 1.3.5.2). Catalysed by dihydroorotate dehydrogenase: pyrD (NIS_0701).
Step 5: Orotate + 5-Phospho-alpha-D-ribose 1-diphosphate <=> Orotidine 5'-phosphate. Orotidine 5'-phosphate + Diphosphate <=> Orotate + 5-Phospho-alpha-D-ribose 1-diphosphate (R01870, EC 2.4.2.10). Catalysed by orotate phosphoribosyltransferase: NIS_1844.
Step 6: Orotidine 5'-phosphate <=> UMP. Orotidine 5'-phosphate <=> UMP + CO2 (R00965, EC 4.1.1.23). Catalysed by orotidine-5'-phosphate decarboxylase: pyrF (NIS_0516).

Reaction sequence 49 (genes listed for only part of it)
Step 1: UDP <=> dUDP. Reaction R02018 (nrdA, NIS_0047), as in step 7 of reaction sequence 6.
Step 2: dUDP <=> dUTP. Reaction R02331 (ndk), as in step 8 of reaction sequence 6.
Step 3: dUTP <=> dUMP. Reaction R02100. No gene is listed for this step.
Step 4: dUMP <=> dTMP. 5,10-Methylenetetrahydrofolate + dUMP + NADPH + H+ <=> Tetrahydrofolate + dTMP + NADP+ (R06613, EC 2.1.1.148). Catalysed by thymidylate synthase (FAD): NIS_1855.
Step 5: dTMP <=> dTDP. ATP + dTMP <=> ADP + dTDP (R02094, EC 2.7.4.9). Catalysed by dTMP kinase: tmk (NIS_0819).
Step 6: dTDP <=> dTTP. ATP + dTDP <=> ADP + dTTP (R02093, EC 2.7.4.6). Catalysed by nucleoside-diphosphate kinase: ndk.

Reaction sequence 50 (genes listed for only part of it)
Step 1: GTP <=> (8S)-3',8-Cyclo-7,8-dihydroguanosine 5'-triphosphate. GTP + S-Adenosyl-L-methionine + Reduced acceptor <=> (8S)-3',8-Cyclo-7,8-dihydroguanosine 5'-triphosphate + 5'-Deoxyadenosine + L-Methionine + Acceptor (R09394, EC 4.1.99.22). Catalysed by GTP 3',8-cyclase: moaA (NIS_1582).
Step 2: (8S)-3',8-Cyclo-7,8-dihydroguanosine 5'-triphosphate <=> Precursor Z. (8S)-3',8-Cyclo-7,8-dihydroguanosine 5'-triphosphate + H2O <=> Precursor Z + Diphosphate (R11372, EC 4.6.1.17). Catalysed by cyclic pyranopterin monophosphate synthase: NIS_1701.
Step 3: Precursor Z <=> Molybdopterin. Precursor Z + 2 Thiocarboxy-[sulfur-carrier protein] <=> Molybdopterin + 2 Sulfur-carrier protein (R09395, EC 2.8.1.12). Catalysed by molybdopterin synthase catalytic subunit: NIS_1635.
Step 4: Molybdopterin <=> Adenylated molybdopterin. Reaction R09726. No gene is listed for this step.
Step 5: Adenylated molybdopterin <=> Molybdoenzyme molybdenum cofactor. Adenylated molybdopterin + Molybdate <=> Molybdoenzyme molybdenum cofactor + AMP + H2O (R09735, EC 2.10.1.1). Catalysed by molybdopterin molybdotransferase: NIS_1578, NIS_1633.

Reaction sequence 51 (genes listed for only part of it)
Step 1: AMP <=> IMP. Reaction R00181. No gene is listed for this step.
Step 2: IMP <=> Inosine. IMP + H2O <=> Inosine + Orthophosphate (R01126, EC 3.1.3.5). Catalysed by 5'/3'-nucleotidase: surE (NIS_1318).
Step 3: From the substrate of step 1: AMP <=> Adenosine. AMP + H2O <=> Adenosine + Orthophosphate (R00183, EC 3.1.3.5). Catalysed by 5'/3'-nucleotidase: surE.
Step 4: Adenosine <=> Inosine. Adenosine + H2O <=> Inosine + Ammonia (R01560, EC 3.5.4.4). Catalysed by purine-nucleoside/S-methyl-5'-thioadenosine phosphorylase / adenosine deaminase: NIS_0069.
Step 5: Inosine <=> Hypoxanthine. Inosine + Orthophosphate <=> Hypoxanthine + alpha-D-Ribose 1-phosphate (R01863, EC 2.4.2.1). Catalysed by purine-nucleoside/S-methyl-5'-thioadenosine phosphorylase / adenosine deaminase: NIS_0069.
Step 6: Hypoxanthine <=> Xanthine. Reaction R01768 or R01769. No gene is listed for this step.
Step 7: Xanthine <=> Urate. Reaction R02103 or R02107. No gene is listed for this step.

Reaction sequence 52
Step 1: Chorismate <=> Prephenate (R01715, EC 5.4.99.5). Catalysed by chorismate mutase / prephenate dehydratase: pheA (NIS_0389).
Step 2: Prephenate <=> 3-(4-Hydroxyphenyl)pyruvate. Prephenate + NAD+ <=> 3-(4-Hydroxyphenyl)pyruvate + CO2 + NADH + H+ (R01728, EC 1.3.1.12). Catalysed by prephenate dehydrogenase: NIS_0406.
Step 3: 3-(4-Hydroxyphenyl)pyruvate <=> L-Tyrosine. L-Tyrosine + 2-Oxoglutarate <=> 3-(4-Hydroxyphenyl)pyruvate + L-Glutamate (R00734, EC 2.6.1.1, 2.6.1.9). Catalysed by aspartate aminotransferase: NIS_0815; histidinol-phosphate aminotransferase: hisC.

Reaction sequence 53
Step 1: Dimethylallyl diphosphate + Isopentenyl diphosphate <=> Geranyl diphosphate. Dimethylallyl diphosphate + Isopentenyl diphosphate <=> Diphosphate + Geranyl diphosphate (R01658, EC 2.5.1.1). Catalysed by geranylgeranyl diphosphate synthase, type II: ispA (NIS_0257).
Step 2: Geranyl diphosphate + Isopentenyl diphosphate <=> trans,trans-Farnesyl diphosphate. Geranyl diphosphate + Isopentenyl diphosphate <=> Diphosphate + trans,trans-Farnesyl diphosphate (R02003, EC 2.5.1.10). Catalysed by geranylgeranyl diphosphate synthase, type II: ispA.
Step 3: trans,trans-Farnesyl diphosphate + Isopentenyl diphosphate <=> Geranylgeranyl diphosphate. trans,trans-Farnesyl diphosphate + Isopentenyl diphosphate <=> Diphosphate + Geranylgeranyl diphosphate (R02061, EC 2.5.1.29). Catalysed by geranylgeranyl diphosphate synthase, type II: ispA.

Reaction sequence 54 (genes listed for only part of it)
Step 1: L-Arginine <=> Agmatine. L-Arginine <=> Agmatine + CO2 (R00566, EC 4.1.1.19). Catalysed by arginine decarboxylase: speA (NIS_0817).
Step 2: Agmatine <=> Putrescine. Reaction R01157. No gene is listed for this step.
Step 3: New starting compound: S-Adenosyl-L-methionine <=> S-Adenosylmethioninamine. S-Adenosyl-L-methionine + H+ <=> S-Adenosylmethioninamine + CO2 (R00178, EC 4.1.1.50). Catalysed by S-adenosylmethionine decarboxylase: NIS_1526.
Step 4: S-Adenosylmethioninamine + Putrescine <=> Spermidine. S-Adenosylmethioninamine + Putrescine <=> 5'-Methylthioadenosine + Spermidine (R01920, EC 2.5.1.16). Catalysed by spermidine synthase: speE (NIS_0100).

Reaction sequence 55 (genes listed for only part of it)
Step 1: Tetrahydrofolate <=> 5,10-Methylenetetrahydrofolate. 5,10-Methylenetetrahydrofolate + Glycine + H2O <=> Tetrahydrofolate + L-Serine (R00945, EC 2.1.2.1). Catalysed by glycine hydroxymethyltransferase: glyA (NIS_1178).
Step 2: 5,10-Methylenetetrahydrofolate <=> 5,10-Methenyltetrahydrofolate. 5,10-Methylenetetrahydrofolate + NADP+ <=> 5,10-Methenyltetrahydrofolate + NADPH (R01220, EC 1.5.1.5). Catalysed by methylenetetrahydrofolate dehydrogenase (NADP+) / methenyltetrahydrofolate cyclohydrolase: folD (NIS_0711).
Step 3: 5,10-Methenyltetrahydrofolate <=> 10-Formyltetrahydrofolate. 5,10-Methenyltetrahydrofolate + H2O <=> 10-Formyltetrahydrofolate + H+ (R01655, EC 3.5.4.9). Catalysed by methylenetetrahydrofolate dehydrogenase (NADP+) / methenyltetrahydrofolate cyclohydrolase: folD.
Step 4: 10-Formyltetrahydrofolate <=> Tetrahydrofolate. Reaction R00943. No gene is listed for this step.

Reaction sequence 56 (genes listed for only part of it)
Step 1: Pyruvate <=> (R)-2-Methylmalate. Reaction R07399. No gene is listed for this step.
Step 2: (R)-2-Methylmalate <=> 2-Methylmaleate. (R)-2-Methylmalate <=> 2-Methylmaleate + H2O (R03896, EC 4.2.1.35). Catalysed by 3-isopropylmalate/(R)-2-methylmalate dehydratase large subunit: leuC; 3-isopropylmalate/(R)-2-methylmalate dehydratase small subunit: leuD.
Step 3: 2-Methylmaleate <=> D-erythro-3-Methylmalate. 2-Methylmaleate + H2O <=> D-erythro-3-Methylmalate (R03898, EC 4.2.1.35). Catalysed by 3-isopropylmalate/(R)-2-methylmalate dehydratase large subunit: leuC; 3-isopropylmalate/(R)-2-methylmalate dehydratase small subunit: leuD.
Step 4: D-erythro-3-Methylmalate <=> 2-Oxobutanoate. 2-Oxobutanoate + CO2 + NADH + H+ <=> D-erythro-3-Methylmalate + NAD+ (R00994, EC 1.1.1.85). Catalysed by 3-isopropylmalate dehydrogenase: leuB.

Reaction sequence 57 (genes listed for only part of it)
Step 1: D-Glucose 1-phosphate <=> UDP-glucose. UTP + D-Glucose 1-phosphate <=> Diphosphate + UDP-glucose (R00289, EC 2.7.7.9). Catalysed by UTP--glucose-1-phosphate uridylyltransferase: NIS_0555.
Step 2: UDP-glucose <=> Amylose. Reaction R00292. No gene is listed for this step.
Step 3: From the substrate of step 1: D-Glucose 1-phosphate <=> ADP-glucose. Reaction R00948. No gene is listed for this step.
Step 4: ADP-glucose <=> Amylose. ADP-glucose + Amylose <=> ADP + Amylose (R02421, EC 2.4.1.21). Catalysed by starch synthase: NIS_0937.
Step 5: Amylose <=> Starch (R02110, EC 2.4.1.18). Catalysed by 1,4-alpha-glucan branching enzyme: glgB (NIS_0936).

Reaction sequence 58 (genes listed for only part of it)
Step 1: Glycine + NAD+ <=> ADP-5-ethyl-4-methylthiazole-2-carboxylate. Reaction R12026. No gene is listed for this step.
Step 2: ADP-5-ethyl-4-methylthiazole-2-carboxylate <=> 2-(2-Carboxy-4-methylthiazol-5-yl)ethyl phosphate. Reaction R10711. No gene is listed for this step.
Step 3: New starting compound: Aminoimidazole ribotide <=> 4-Amino-2-methyl-5-(phosphooxymethyl)pyrimidine. Aminoimidazole ribotide + S-Adenosyl-L-methionine <=> 4-Amino-2-methyl-5-(phosphooxymethyl)pyrimidine + 5'-Deoxyadenosine + L-Methionine + Formate + CO (R03472, EC 4.1.99.17). Catalysed by phosphomethylpyrimidine synthase: thiC (NIS_0596).
Step 4: 4-Amino-2-methyl-5-(phosphooxymethyl)pyrimidine <=> 4-Amino-5-hydroxymethyl-2-methylpyrimidine diphosphate. Reaction R04509. No gene is listed for this step.

This pathway is Metabolic pathways - Nitratiruptor sp. SB155-2.
KEGG pathway nis01100
